One subsystem of Path2Models BMID000000140410, a genome-scale metabolic model of Persephonella marina (strain DSM 14350 / EX-H1): 24 reactions and 37 genes.
The model assigns no subsystems; reactions are grouped by the KEGG pathway of their KEGG reaction, so a group may be only a fragment of its pathway. Arrows are two-way because the pipeline did not curate directions.

1. oxalosuccinate carboxy-lyase (2-oxoglutarate-forming), EC 1.1.1.41, 1.1.1.42, 4.1.1.-
   H(+) + oxalatosuccinate(3-) <-> CO(2) + 2-oxoglutarate  (intracellular)
   Genes: PERMA_1716 or MetaCyc_GIZP_1714_MONOMER

2. 2-oxoglutarate:ferredoxin oxidoreductase (decarboxylating), EC 1.2.7.3
   2 H(+) + CO(2) + 2 reduced ferredoxin + succinyl-CoA(5-) <-> CoA + 2 oxidized ferredoxin + 2-oxoglutarate  (intracellular)
   Genes: PERMA_1135 or PERMA_1136 or PERMA_0560

3. Isocitrate:NAD+ oxidoreductase (decarboxylating), EC 1.1.1.286, 1.1.1.41
   NAD(+) + isocitrate(3-) <-> NADH(2-) + CO(2) + 2-oxoglutarate  (intracellular)
   Genes: PERMA_1716

4. R00621, EC 1.2.4.2
   2 H(+) + 2-oxoglutarate + Thiamine diphosphate <-> CO(2) + 3-Carboxy-1-hydroxypropyl-ThPP  (intracellular)
   Genes: PERMA_0560 or PERMA_1135 or PERMA_1136

5. R03316, EC 1.2.4.2
   [Dihydrolipoyllysine-residue succinyltransferase] S-succinyldihydrolipoyllysine + Thiamine diphosphate <-> 3-Carboxy-1-hydroxypropyl-ThPP + Enzyme N6-(lipoyl)lysine  (intracellular)
   Genes: PERMA_0560 or PERMA_1135 or PERMA_1136

6. enzyme N6-(dihydrolipoyl)lysine:NAD+ oxidoreductase, EC 1.8.1.4
   H(+) + NADH(2-) + Enzyme N6-(lipoyl)lysine <-> dihydrolipoylprotein + NAD(+)  (intracellular)
   Genes: PERMA_0560 or PERMA_1135 or PERMA_1136 or PERMA_0528 or PERMA_0529 or PERMA_0530 or PERMA_0531

7. succinyl-CoA:enzyme N6-(dihydrolipoyl)lysine S-succinyltransferase, EC 2.3.1.61
   dihydrolipoylprotein + succinyl-CoA(5-) <-> CoA + [Dihydrolipoyllysine-residue succinyltransferase] S-succinyldihydrolipoyllysine  (intracellular)
   Genes: PERMA_0560 or PERMA_1135 or PERMA_1136

8. acetyl-CoA:enzyme N6-(dihydrolipoyl)lysine S-acetyltransferase, EC 2.3.1.12
   dihydrolipoylprotein + acetyl-CoA(4-) <-> CoA + [Dihydrolipoyllysine-residue acetyltransferase] S-acetyldihydrolipoyllysine  (intracellular)
   Genes: PERMA_0560 or PERMA_0528 or PERMA_0529 or PERMA_0530 or PERMA_0531

9. R03270, EC 1.2.4.1
   H(+) + [Dihydrolipoyllysine-residue acetyltransferase] S-acetyldihydrolipoyllysine + Thiamine diphosphate <-> 2-Hydroxyethyl-ThPP + Enzyme N6-(lipoyl)lysine  (intracellular)
   Genes: PERMA_0560 or PERMA_0528 or PERMA_0529 or PERMA_0530 or PERMA_0531

10. pyruvate:thiamin diphosphate acetaldehydetransferase (decarboxylating), EC 1.2.4.1, 2.2.1.6, 4.1.1.1
   H(+) + H(+) + pyruvate + Thiamine diphosphate <-> CO(2) + 2-Hydroxyethyl-ThPP  (intracellular)
   Genes: PERMA_0157 or PERMA_0158 or PERMA_0560 or PERMA_0528 or PERMA_0529 or PERMA_0530 or PERMA_0531

11. pyruvate:ferredoxin 2-oxidoreductase (CoA-acetylating), EC 1.2.7.-, 1.2.7.1
   H(+) + CO(2) + reduced ferredoxin + acetyl-CoA(4-) <-> CoA + oxidized ferredoxin + pyruvate  (intracellular)
   Genes: PERMA_0528 or PERMA_0529 or PERMA_0530 or PERMA_0531 or PERMA_0560 or MetaCyc_GIZP_527_MONOMER or MetaCyc_GIZP_528_MONOMER or MetaCyc_GIZP_529_MONOMER or MetaCyc_GIZP_530_MONOMER

12. Pyruvate:carbon-dioxide ligase (ADP-forming), EC 6.4.1.1
   pyruvate + ATP + bicarbonate <-> H(+) + oxaloacetate + ADP + phosphate  (intracellular)
   Genes: PERMA_0625 or PERMA_1635

13. acetyl-CoA:oxaloacetate C-acetyltransferase [(pro-S)-carboxymethyl-forming, ADP-phosphorylating], EC 2.3.3.8, 4.1.3.6
   CoA + citrate + ATP <-> acetyl-CoA(4-) + oxaloacetate + ADP + phosphate  (intracellular)
   Genes: PERMA_1714 or PERMA_1715 or PERMA_1040 or PERMA_1528 or MetaCyc_GIZP_1712_MONOMER or MetaCyc_GIZP_1713_MONOMER

14. acetyl-CoA:oxaloacetate C-acetyltransferase (thioester-hydrolysing), EC 2.3.3.1, 2.3.3.3, 4.1.3.7
   H2O + acetyl-CoA(4-) + oxaloacetate <-> H(+) + CoA + citrate  (intracellular)
   Genes: PERMA_1040 or PERMA_1528 or PERMA_1714 or PERMA_1715 or MetaCyc_GIZP_1039_MONOMER or MetaCyc_GIZP_1527_MONOMER

15. citrate hydro-lyase (cis-aconitate-forming), EC 4.2.1.3, 4.2.1.4
   H2O + cis-aconitate(3-) <-> citrate  (intracellular)
   Genes: PERMA_1441 or MetaCyc_GIZP_1440_MONOMER

16. (S)-malate:NAD+ oxidoreductase, EC 1.1.1.299, 1.1.1.37, 1.1.1.38
   H(+) + NADH(2-) + oxaloacetate <-> NAD(+) + (S)-malate  (intracellular)
   Genes: PERMA_1130 or MetaCyc_GIZP_1129_MONOMER

17. (S)-malate hydro-lyase (fumarate-forming), EC 4.2.1.2
   H2O + fumarate(2-) <-> (S)-malate  (intracellular)
   Genes: PERMA_1131 or PERMA_1132 or MetaCyc_GIZP_1131_MONOMER

18. ATP:oxaloacetate carboxy-lyase (transphosphorylating;phosphoenolpyruvate-forming), EC 4.1.1.49
   CO(2) + ADP + phosphoenolpyruvate <-> ATP + oxaloacetate  (intracellular)

19. Isocitrate:NADP+ oxidoreductase, EC 1.1.1.42
   H(+) + oxalatosuccinate(3-) + NADPH <-> NADP(+) + isocitrate(3-)  (intracellular)
   Genes: PERMA_1716

20. isocitrate hydro-lyase (cis-aconitate-forming), EC 4.2.1.3
   H2O + cis-aconitate(3-) <-> isocitrate(3-)  (intracellular)
   Genes: PERMA_1441

21. Succinate:CoA ligase (ADP-forming), EC 6.2.1.4, 6.2.1.5
   ADP + phosphate + succinyl-CoA(5-) <-> CoA + succinate(2-) + ATP  (intracellular)
   Genes: PERMA_1133 or PERMA_1134

22. Succinate:CoA ligase (GDP-forming), EC 6.2.1.4
   H(+) + CoA + succinate(2-) + GTP <-> GDP(2-) + phosphate + succinyl-CoA(5-)  (intracellular)
   Genes: PERMA_1133 or PERMA_1134

23. Succinate:CoA ligase (IDP-forming), EC 6.2.1.4
   H(+) + phosphate + IDP + succinyl-CoA(5-) <-> CoA + succinate(2-) + ITP(3-)  (intracellular)
   Genes: PERMA_1133 or PERMA_1134

24. Succinate:ubiquinone oxidoreductase, EC 1.3.5.1
   succinate(2-) + Ubiquinone <-> Ubiquinol + fumarate(2-)  (intracellular)
   Genes: PERMA_0359 or PERMA_1387 or PERMA_1746

Subsystem: Citrate cycle (TCA cycle)